Reactions with no subsystem in an organism or community that the file does not name
Subsystem of iECABU_c1320 (pascalaldo/bigg_models_data), a genome-scale metabolic model of an organism or community that the file does not name. It holds 19 reactions and 24 genes.

- protein disulfide isomerase II (oxidized) + 2 Reduced glutathione → protein disulfide isomerase II (reduced) + Oxidized glutathione in the periplasm. DsbC:glutathione thiotransferase, encoded by ECABU_c31740.
- fused thiol:disulfide interchange protein (oxidized) + Reduced thioredoxin → fused thiol:disulfide interchange protein (reduced) + Oxidized thioredoxin in the cytosol. DsbD reductase, encoded by (ECABU_c46900 and ECABU_c28840) or (ECABU_c46900 and ECABU_c42610).
- periplasmic disulfide isomerase/thiol-disulphide oxidase (oxidized) + 2 Reduced glutathione → periplasmic disulfide isomerase/thiol-disulphide oxidase (reduced) + Oxidized glutathione in the periplasm. DsbG:glutathione thiotransferase, encoded by ECABU_c06550.
- glutaredoxin (oxidized) + 2 Reduced glutathione → glutaredoxin (reduced) + Oxidized glutathione in the cytosol. glutaredoxin reductase (EC 1.8.4.2), encoded by ECABU_c12780 or ECABU_c40510 or ECABU_c19070 or ECABU_c08900.
- L-Lactate + Ubiquinone-8 → Pyruvate + Ubiquinol-8 in the cytosol. L-Lactate dehydrogenase (ubiquinone), encoded by ECABU_c40460 or (ECABU_c03970 and ECABU_c03980 and ECABU_c03990).
- L-Lactate + Menaquinone 8 → Menaquinol 8 + Pyruvate in the cytosol. L-Lactate dehydrogenase (menaquinone), encoded by ECABU_c40460 or (ECABU_c03970 and ECABU_c03980 and ECABU_c03990).
- 0.000223 10-Formyltetrahydrofolate [cytosol] + 0.000223 2-Demethylmenaquinol 8 [cytosol] + 2.5e-05 [2Fe-2S] iron-sulfur cluster [cytosol] + 0.000248 [4Fe-4S] iron-sulfur cluster [cytosol] + 0.000223 5-Methyltetrahydrofolate [cytosol] + 0.000279 Acetyl-CoA [cytosol] + 0.000223 Adenosylcobalamin [cytosol] + 0.499149 L-Alanine [cytosol] + 0.000223 S-Adenosyl-L-methionine [cytosol] + 0.28742 L-Arginine [cytosol] + 0.234232 L-Asparagine [cytosol] + 0.234232 L-Aspartate [cytosol] + 54.12 ATP [cytosol] + 0.000116 bis-molybdopterin guanine dinucleotide [cytosol] + 2e-06 Biotin [cytosol] + 0.004952 Calcium [cytosol] + 0.000223 chorismate [cytosol] + 0.004952 Chloride [cytosol] + 0.002944 cardiolipin (tetrahexadecanoyl, n-C16:0) [periplasm] + 0.00229 cardiolipin (tetrahexadec-9-enoyl, n-C16:1) [periplasm] + 0.00118 cardiolipin (tetraoctadec-11-enoyl, n-C18:1) [periplasm] + 0.000168 Coenzyme A [cytosol] + 2.4e-05 Co2+ [cytosol] + 0.008151 core oligosaccharide lipid A [extracellular space] + 0.129799 CTP [cytosol] + 0.000674 Cu2+ [cytosol] + 0.088988 L-Cysteine [cytosol] + 0.024805 dATP [cytosol] + 0.025612 dCTP [cytosol] + 0.025612 dGTP [cytosol] + 0.024805 dTTP [cytosol] + 0.000223 Enterochelin [cytosol] + 0.000223 Flavin adenine dinucleotide oxidized [cytosol] + 0.006388 Fe2+ [cytosol] + 0.007428 Fe3+ [cytosol] + 0.255712 L-Glutamine [cytosol] + 0.255712 L-Glutamate [cytosol] + 0.595297 Glycine [cytosol] + 0.154187 Glycogen [cytosol] + 0.000223 Reduced glutathione [cytosol] + 0.209121 GTP [cytosol] + 48.7529 H2O [cytosol] + 0.000223 Heme O [cytosol] + 0.092056 L-Histidine [cytosol] + 0.282306 L-Isoleucine [cytosol] + 0.18569 potassium [cytosol] + 0.437778 L-Leucine [cytosol] + 3e-06 lipoate (protein bound) [cytosol] + 0.333448 L-Lysine [cytosol] + 3.1e-05 Malonyl-CoA [cytosol] + 0.149336 L-Methionine [cytosol] + 0.008253 magnesium [cytosol] + 0.000223 5,10-Methylenetetrahydrofolate [cytosol] + 0.000658 Mn2+ [cytosol] + 7e-06 Molybdate [cytosol] + 7e-06 molybdopterin cytosine dinucleotide [cytosol] + 7e-06 molybdopterin guanine dinucleotide [cytosol] + 0.000223 Menaquinol 8 [cytosol] + 0.001345 two linked disacharide tripeptide murein units (uncrosslinked, middle of chain) [periplasm] + 0.000605 two disacharide linked murein units, tripeptide crosslinked tetrapeptide (A2pm->D-ala) (middle of chain) [periplasm] + 0.005381 two linked disacharide tetrapeptide murein units (uncrosslinked, middle of chain) [periplasm] + 0.005448 two disacharide linked murein units, tetrapeptide corsslinked tetrapeptide (A2pm->D-ala) (middle of chain) [periplasm] + 0.000673 three disacharide linked murein units (tetrapeptide crosslinked tetrapeptide (A2pm->D-ala) & tetrapeptide corsslinked tetrapeptide (A2pm->D-ala)) (middle of chain) [periplasm] + 0.001787 Nicotinamide adenine dinucleotide [cytosol] + 4.5e-05 Nicotinamide adenine dinucleotide - reduced [cytosol] + 0.000112 Nicotinamide adenine dinucleotide phosphate [cytosol] + 0.000335 Nicotinamide adenine dinucleotide phosphate - reduced [cytosol] + 0.012379 Ammonium [cytosol] + 0.000307 nickel [cytosol] + 0.012366 phosphatidylethanolamine (dihexadecanoyl, n-C16:0) [cytosol] + 0.031798 phosphatidylethanolamine (dihexadecanoyl, n-C16:0) [periplasm] + 0.009618 phosphatidylethanolamine (dihexadec-9enoyl, n-C16:1) [cytosol] + 0.024732 phosphatidylethanolamine (dihexadec-9enoyl, n-C16:1) [periplasm] + 0.004957 phosphatidylethanolamine (dioctadec-11-enoyl, n-C18:1) [cytosol] + 0.012747 phosphatidylethanolamine (dioctadec-11-enoyl, n-C18:1) [periplasm] + 0.005707 Phosphatidylglycerol (dihexadecanoyl, n-C16:0) [cytosol] + 0.004892 Phosphatidylglycerol (dihexadecanoyl, n-C16:0) [periplasm] + 0.004439 Phosphatidylglycerol (dihexadec-9-enoyl, n-C16:1) [cytosol] + 0.003805 Phosphatidylglycerol (dihexadec-9-enoyl, n-C16:1) [periplasm] + 0.002288 Phosphatidylglycerol (dioctadec-11-enoyl, n-C18:1) [cytosol] + 0.001961 Phosphatidylglycerol (dioctadec-11-enoyl, n-C18:1) [periplasm] + 0.180021 L-Phenylalanine [cytosol] + 0.000223 Protoheme [cytosol] + 0.214798 L-Proline [cytosol] + 0.03327 Putrescine [cytosol] + 0.000223 Pyridoxal 5'-phosphate [cytosol] + 0.000223 Ubiquinol-8 [cytosol] + 0.000223 Riboflavin [cytosol] + 0.209684 L-Serine [cytosol] + 0.000223 Siroheme [cytosol] + 0.004126 Sulfate [cytosol] + 0.006744 Spermidine [cytosol] + 9.8e-05 Succinyl-CoA [cytosol] + 0.000223 5,6,7,8-Tetrahydrofolate [cytosol] + 0.000223 Thiamine diphosphate [cytosol] + 0.246506 L-Threonine [cytosol] + 0.055234 L-Tryptophan [cytosol] + 0.133993 L-Tyrosine [cytosol] + 5.5e-05 Undecaprenyl diphosphate [cytosol] + 0.140101 UTP [cytosol] + 0.411184 L-Valine [cytosol] + 0.000324 Zinc [cytosol] → 53.95 ADP [cytosol] + 53.95 H+ [cytosol] + 53.9459 Phosphate [cytosol] + 0.749831 Diphosphate [cytosol]. E. coli biomass objective function (iJO1366) - WT - with 53.95 GAM estimate, no gene assigned.
- H2O + Phosphonate → H2 + Phosphate in the periplasm. Phosphonate hydrogenase (periplasm), encoded by ECABU_c04610.
- 2 H+ + 2 Superoxide anion → Hydrogen peroxide + O2 in the periplasm. superoxide dismutase (EC 1.15.1.1), encoded by ECABU_c18990. Closed in the default model.
- L-Arginine + H2O → L-Citrulline + Ammonium in the cytosol. Arginine deiminase, encoded by ECABU_c48170.
- H2O + Urocanate → 4-Imidazolone-5-propanoate in the cytosol. urocanate hydratase, no gene assigned. Closed in the default model.
- flavodoxin-oxidized + H+ + Nicotinamide adenine dinucleotide phosphate - reduced → flavodoxin-reduced + Nicotinamide adenine dinucleotide phosphate in the cytosol. flavodoxin reductase NADPH (EC 1.19.1.1, 1.19.1.), encoded by (ECABU_c07380 and ECABU_c44300) or (ECABU_c31760 and ECABU_c44300).
- 2 Reduced glutathione + Hydrogen peroxide → Oxidized glutathione + 2 H2O in the cytosol. glutathione peroxidase, encoded by ECABU_c19650.
- Octadecenoyl-CoA (n-C18:1CoA) → trans-Octadec-2-enoyl-CoA in the cytosol. Octadecenoyl coa cis trans isomerization, encoded by ECABU_c43480.
- 3-Methyl-2-oxobutanoate + L-Alanine → Pyruvate + L-Valine in the cytosol. Valine pyruvate aminotransferase, encoded by ECABU_c40150.
- 0.000223 10-Formyltetrahydrofolate [cytosol] + 2.6e-05 [2Fe-2S] iron-sulfur cluster [cytosol] + 0.000223 2-Octaprenyl-6-hydroxyphenol [cytosol] + 0.00026 [4Fe-4S] iron-sulfur cluster [cytosol] + 0.513689 L-Alanine [cytosol] + 0.000223 S-Adenosyl-L-methionine [cytosol] + 0.295792 L-Arginine [cytosol] + 0.241055 L-Asparagine [cytosol] + 0.241055 L-Aspartate [cytosol] + 54.1248 ATP [cytosol] + 0.000122 bis-molybdopterin guanine dinucleotide [cytosol] + 2e-06 Biotin [cytosol] + 0.005205 Calcium [cytosol] + 0.005205 Chloride [cytosol] + 0.000576 Coenzyme A [cytosol] + 2.5e-05 Co2+ [cytosol] + 0.133508 CTP [cytosol] + 0.000709 Cu2+ [cytosol] + 0.09158 L-Cysteine [cytosol] + 0.026166 dATP [cytosol] + 0.027017 dCTP [cytosol] + 0.027017 dGTP [cytosol] + 0.026166 dTTP [cytosol] + 0.000223 Flavin adenine dinucleotide oxidized [cytosol] + 0.006715 Fe2+ [cytosol] + 0.007808 Fe3+ [cytosol] + 0.26316 L-Glutamine [cytosol] + 0.26316 L-Glutamate [cytosol] + 0.612638 Glycine [cytosol] + 0.215096 GTP [cytosol] + 48.6015 H2O [cytosol] + 0.094738 L-Histidine [cytosol] + 0.290529 L-Isoleucine [cytosol] + 0.195193 potassium [cytosol] + 0.019456 KDO(2)-lipid IV(A) [extracellular space] + 0.450531 L-Leucine [cytosol] + 0.343161 L-Lysine [cytosol] + 0.153686 L-Methionine [cytosol] + 0.008675 magnesium [cytosol] + 0.000223 5,10-Methylenetetrahydrofolate [cytosol] + 0.000691 Mn2+ [cytosol] + 7e-06 Molybdate [cytosol] + 0.013894 two disacharide linked murein units, pentapeptide crosslinked tetrapeptide (A2pm->D-ala) (middle of chain) [periplasm] + 0.001831 Nicotinamide adenine dinucleotide [cytosol] + 0.000447 Nicotinamide adenine dinucleotide phosphate [cytosol] + 0.013013 Ammonium [cytosol] + 0.000323 nickel [cytosol] + 0.017868 phosphatidylethanolamine (dihexadecanoyl, n-C16:0) [cytosol] + 0.045946 phosphatidylethanolamine (dihexadecanoyl, n-C16:0) [periplasm] + 0.054154 phosphatidylethanolamine (dihexadec-9enoyl, n-C16:1) [cytosol] + 0.02106 phosphatidylethanolamine (dihexadec-9enoyl, n-C16:1) [periplasm] + 0.185265 L-Phenylalanine [cytosol] + 0.000223 Protoheme [cytosol] + 0.221055 L-Proline [cytosol] + 0.000223 Pyridoxal 5'-phosphate [cytosol] + 0.000223 Riboflavin [cytosol] + 0.215792 L-Serine [cytosol] + 0.000223 Siroheme [cytosol] + 0.004338 Sulfate [cytosol] + 0.000223 5,6,7,8-Tetrahydrofolate [cytosol] + 0.000223 Thiamine diphosphate [cytosol] + 0.253687 L-Threonine [cytosol] + 0.056843 L-Tryptophan [cytosol] + 0.137896 L-Tyrosine [cytosol] + 5.5e-05 Undecaprenyl diphosphate [cytosol] + 0.144104 UTP [cytosol] + 0.423162 L-Valine [cytosol] + 0.000341 Zinc [cytosol] → 53.95 ADP [cytosol] + 53.95 H+ [cytosol] + 53.9457 Phosphate [cytosol] + 0.773903 Diphosphate [cytosol]. E. coli biomass objective function (iJO1366) - core - with 53.95 GAM estimate, no gene assigned.
- Tetradecenoyl-CoA (n-C14:1CoA) → trans-Tetradec-2-enoyl-CoA in the cytosol. tetradecenoyl coa cis trans isomerization, encoded by ECABU_c43480.
- ATP + dAMP ⇌ ADP + dADP in the cytosol. adenylate kinase, encoded by ECABU_c05570.
- D-Fructose 1,6-bisphosphate + Methylglyoxal → 6-deoxy-5-ketofructose 1-phosphate + Glyceraldehyde 3-phosphate in the cytosol. 6 deoxy 5 ketofructose 1 phosphate synthase 2 (from fdp) (EC 2.2.1.11), encoded by fbp2.